Path2Models BMID000000142581: Starch and sucrose metabolism
Organism: Listeria monocytogenes SLCC2372
20 reactions and 18 genes.
The model assigns no subsystems; reactions are grouped by the KEGG pathway of their KEGG reaction, so a group may be only a fragment of its pathway. Arrows are two-way because the pipeline did not curate directions.

reaction | equation | compartment | EC | gene rule | PMID
MNXR35757_i: alpha-D-Glucose 6-phosphate ketol-isomerase | beta-D-fructofuranose 6-phosphate(2-) <=> alpha-D-glucose 6-phosphate(2-) | intracellular | 5.3.1.9 | LMOSLCC2372_2430 | -
MNXR34277_i: alpha-D-Glucose 1-phosphate 1,6-phosphomutase | alpha-D-glucose 6-phosphate(2-) <=> alpha-D-glucose 1-phosphate(2-) | intracellular | 5.4.2.10, 5.4.2.2, 5.4.2.5, 5.4.2.6, 5.4.2.8 | LMOSLCC2372_2537 | -
MNXR37123_i: UTP:alpha-D-glucose-1-phosphate uridylyltransferase | H(+) + diphosphate(3-) + UDP-D-glucose(2-) <=> H(+) + UTP (3-) + alpha-D-glucose 1-phosphate(2-) | intracellular | 2.7.7.9 | LMOSLCC2372_1092 | -
MNXR34806_i: sucrose:phosphate alpha-D-glucosyltransferase | sucrose + phosphate <=> beta-D-fructofuranose + alpha-D-glucose 1-phosphate(2-) | intracellular | 2.4.1.7 | LMOSLCC2372_2814 or LMOSLCC2372_2920 | -
MNXR35952_i: ATP:D-fructose 6-phosphotransferase | H(+) + ADP + beta-D-fructofuranose 6-phosphate(2-) <=> beta-D-fructofuranose + ATP | intracellular | 2.7.1.1, 2.7.1.4 | LMOSLCC2372_0823 | -
MNXR11052_i: sucrose alpha-glucohydrolase | sucrose + H2O <=> beta-D-fructofuranose + alpha-D-glucose | intracellular | 3.2.1.20, 3.2.1.21, 3.2.1.22, 3.2.1.26, 3.2.1.48 | LMOSLCC2372_0184 | -
MNXR14890_i: ATP:alpha-D-glucose 6-phosphotransferase | H(+) + alpha-D-glucose 6-phosphate(2-) + ADP <=> ATP + alpha-D-glucose | intracellular | 2.7.1.1, 2.7.1.2 | LMOSLCC2372_1400 | -
MNXR59493_i: D-Glucoside glucohydrolase | H2O + D-glucoside <=> a primary alcohol + alpha-D-glucose | intracellular | 3.2.1.21 | LMOSLCC2372_0374 or LMOSLCC2372_1795 or LMOSLCC2372_2860 | -
MNXR14508_i: maltose glucohydrolase | maltose + H2O <=> 2 alpha-D-glucose | intracellular | 3.2.1.20 | LMOSLCC2372_0184 | -
MNXR14893_i: 1,4-alpha-D-Glucan glucohydrolase | starch + H2O <=> starch + alpha-D-glucose | intracellular | 3.2.1.10, 3.2.1.3 | LMOSLCC2372_0185 | -
MNXR58100_i: Isomaltose 6-alpha-D-glucanohydrolase | H2O + isomaltose <=> D-glucopyranose + alpha-D-glucose | intracellular | 3.2.1.10, 3.2.1.21 | LMOSLCC2372_0185 | -
MNXR14892_i: alpha-D-Glucose 6-phosphate phosphohydrolase | H2O + alpha-D-glucose 6-phosphate(2-) <=> phosphate + alpha-D-glucose | intracellular | 3.1.3.9 | LMOSLCC2372_1400 | -
MNXR55962_i: alpha,alpha-Trehalose-6-phosphate phosphoglucohydrolase | H2O + alpha,alpha-trehalose 6-phosphate(2-) <=> D-glucopyranose + beta-D-glucose 6-phosphate(2-) | intracellular | 3.2.1.122, 3.2.1.93 | LMOSLCC2372_0873 or LMOSLCC2372_1315 | -
MNXR6562_i: beta-D-Glucose 1-phosphate 1,6-phosphomutase | beta-D-glucose 1-phosphate(2-) <=> beta-D-glucose 6-phosphate(2-) | intracellular | 5.4.2.6 | LMOSLCC2372_2911 | -
MNXR14845_i: Maltose:phosphate 1-beta-D-glucosyltransferase | maltose + phosphate <=> D-glucopyranose + beta-D-glucose 1-phosphate(2-) | intracellular | 2.4.1.8 | LMOSLCC2372_2189 | -
MNXR59801_i: 1,4-alpha-D-Glucan:1,4-alpha-D-glucan 4-alpha-D-glycosyltransferase | maltose <=> D-glucopyranose + linear maltodextrin | intracellular | 2.4.1.25 | LMOSLCC2372_0184 | -
MNXR14507_i: cellobiose glucohydrolase | H2O + cellobiose <=> 2 beta-D-glucose | intracellular | 3.2.1.21 | LMOSLCC2372_0374 or LMOSLCC2372_1795 or LMOSLCC2372_2860 | -
MNXR35780_i: 1,4-beta-D-Glucan glucohydrolase | H2O + Cellulose <=> beta-D-glucose + Cellulose | intracellular | 3.2.1.21 | LMOSLCC2372_0374 or LMOSLCC2372_1795 or LMOSLCC2372_2860 | -
MNXR15148_i: R02780 | 2 H(+) + alpha,alpha-trehalose 6-phosphate(2-) + Protein histidine <=> alpha,alpha-trehalose + Protein N(pi)-phospho-L-histidine | intracellular | 2.7.1.69 | LMOSLCC2372_1031 or LMOSLCC2372_1316 | -
MNXR15560_i: Protein-N(pai)-phosphohistidine:sugar N(pai)-phosphotransferase | 2 H(+) + maltose 6'-phosphate(2-) + Protein histidine <=> maltose + Protein N(pi)-phospho-L-histidine | intracellular | 2.7.1.69 | LMOSLCC2372_1031 | -